Porphyrin and chlorophyll metabolism in Listeria monocytogenes serotype 4b str. 10-0809
Subsystem of 1196162.3 (emmamglass/PATHGENN), a genome-scale metabolic model of Listeria monocytogenes serotype 4b str. 10-0809. It holds 48 reactions and 50 genes.
The model file names no subsystems; reactions are grouped by the subsystem or pathway that their identifiers have in BiGG, VMH, KEGG or MetaCyc, so a group may be only a fragment of its pathway.
Identifiers like paa:Paes_2027 are KEGG genes, often of other species, which seem to stand in for this genome's matching genes.

- Protochlorophyllide + H2O + ATP + H+ ⇌ Chlorophyllide + ADP + Phosphate in the cytosol. Atp-Dependent Ferredoxin:Protochlorophyllide-A 7,8-Oxidoreductase (EC 1.18.-.-, 1.3.7.7), encoded by paa:Paes_2027.
- 2 H+ + Chlorophyllide + Reducedferredoxin ⇌ 2-deacetyl-2-vinyl bacteriochlorophyllide a + Oxidizedferredoxin in the cytosol. 3-vinylbacteriochlorophyllide-a:ferredoxin oxidoreductase, encoded by mpur:MARPU_13275.
- 2-devinyl-2-hydroxyethylchlorophyllide a + 2 H+ + Reducedferredoxin ⇌ 3-Hydroxyethylbacteriochlorophyllide a + Oxidizedferredoxin in the cytosol. 3-hydroxyethylbacteriochlorophyllide-a:ferredoxin oxidoreductase, encoded by mpur:MARPU_13275.
- Precorrin 6B + NADP ⇌ Precorrin 6A + NADPH + H+ in the cytosol. precorrin-6Y:NADP+ oxidoreductase (EC 1.3.1.54), encoded by lmf:LMOf2365_1209.
- Precorrin 5 + H2O + S-Adenosyl-L-methionine ⇌ S-Adenosyl-homocysteine + Acetate + 2 H+ + Precorrin 6A in the cytosol. Precorrin 5 <=> Precorrin 6X (EC 2.1.1.152), encoded by mbry:B1812_16085.
- S-Adenosyl-L-methionine + Cobalt-precorrin 5B ⇌ S-Adenosyl-homocysteine + Cobalt-precorrin 6 + H+ in the cytosol. S-Adenosyl-L-Methionine:Cobalt-Precorrin-5B (C1)-Methyltransferase (EC 2.1.1.195), encoded by lmf:LMOf2365_1203 or fpr:FP2_02770 or fpa:FPR_29210 or pth:PTH_0951.
- Precorrin 3B + S-Adenosyl-L-methionine ⇌ Precorrin 4 + S-Adenosyl-homocysteine + 2 H+ in the cytosol. S-Adenosyl-L-methionine:precorrin-3B C17-methyltransferase (EC 2.1.1.131), encoded by lmf:LMOf2365_1208.
- Cobalt-precorrin 3 + S-Adenosyl-L-methionine ⇌ Cobalt-precorrin 4 + S-Adenosyl-homocysteine + H+ in the cytosol. precorrin-3B C17-methyltransferase (EC 2.1.1.131), encoded by lmf:LMOf2365_1208.
- 2 S-Adenosyl-L-methionine + UroporphyrinogenIII ⇌ 2 S-Adenosyl-homocysteine + H+ + Precorrin 2 in the cytosol. Uroporphyrinogen Methyltransferase (EC 2.1.1.107), encoded by hhk:HH1059_16390 or lmf:LMOf2365_1210.
- S-Adenosyl-L-methionine + Precorrin 4 ⇌ Precorrin 5 + S-Adenosyl-homocysteine + H+ in the cytosol. S-adenosyl-L-methionine:precorrin-4 C11 methyltransferase (EC 2.1.1.133), encoded by lmf:LMOf2365_1206.
- S-Adenosyl-L-methionine + Cobalt-precorrin 4 ⇌ Cobalt-precorrin 5 + S-Adenosyl-homocysteine in the cytosol. Precorrin-4 C11-Methyltransferase (EC 2.1.1.133), encoded by lmf:LMOf2365_1206.
- S-Adenosyl-L-methionine + Precorrin 2 ⇌ Precorrin 3A + S-Adenosyl-homocysteine + H+ in the cytosol. S-Adenosyl-L-methionine:precorrin-4 C20-methyltransferase (EC 2.1.1.130), encoded by lmf:LMOf2365_1212.
- S-Adenosyl-L-methionine + Cobalt-precorrin 2 ⇌ Cobalt-factor III + S-Adenosyl-homocysteine + H+ in the cytosol. S-adenosyl-L-methionine:cobalt-factor-II C20-methyltransferase (EC 2.1.1.151), encoded by lmf:LMOf2365_1212.
- H2O + Cobalt-precorrin 5 ⇌ H+ + Acetaldehyde + Cobalt-precorrin 5B in the cytosol. Cobalt-Precorrin5A Hydrolase (EC 3.7.1.12), encoded by lmf:LMOf2365_1207.
- Precorrin 2 + NAD ⇌ NADH + 2 H+ + Sirohydrochlorin in the cytosol. S-Adenosyl-L-methionine:uroporphyrin-III C-methyltransferase (EC 1.3.1.76), encoded by lmf:LMOf2365_1148 or hhk:HH1059_16390.
- Sirohydrochlorin + Fe2+ ⇌ Siroheme + 2 H+ in the cytosol. Sirohydrochlorin Ferrochelatase (EC 4.99.1.4), encoded by lmf:LMOf2365_1148 or hhk:HH1059_16390.
- Co2+ + Sirohydrochlorin ⇌ Cobalt-precorrin 2 + 2 H+ in the cytosol. Anaerobic Cobalt Chelatase (EC 4.99.1.3), encoded by lmf:LMOf2365_1211 or kal:KALB_1452 or lgo:JCM16774_2166.
- NADPH + 2 H+ + Cobalt-precorrin 6 ⇌ Cobalt-precorrin 6B + NADP in the cytosol. precorrin-6A reductase (EC 1.3.1.54), encoded by lmf:LMOf2365_1209.
- UroporphyrinogenI + 4 H+ → CoproporphyrinogenI + 4 CO2 in the cytosol. RXN-10642 (EC 4.1.1.37), encoded by lmf:LMOf2365_2245.
- Dimethylbenzimidazole + Nicotinate ribonucleotide ⇌ alpha-Ribazole 5'-phosphate + H+ + Niacin in the cytosol. CobT (EC 2.4.2.21), encoded by bpsa:BBU_1201.
- H2O + alpha-Ribazole 5'-phosphate → alpha-Ribazole + Phosphate in the cytosol. alpha-ribazole 5-phosphate phosphatase (EC 3.1.3.73), encoded by lba:Lebu_0267 or cig:E7741_09155 or lmf:LMOf2365_1156 or thep:DYI95_010310.
- alpha-Ribazole + Adenosylcobinamide-GDP ⇌ Calomide + H+ + GMP in the cytosol. Cobs (EC 2.7.8.26), encoded by lmf:LMOf2365_1155.
- Cbl + ATP ⇌ Triphosphate + Calomide in the cytosol. Atp:Cob(I)Alamin Co-Beta-Adenosyltransferase (EC 2.5.1.17), encoded by lmf:LMOf2365_1191 or tto:Thethe_02117 or lmf:LMOf2365_1218.
- Cobinamide + ATP ⇌ Adenosyl cobinamide + Triphosphate in the cytosol. ATP:cobinamide Cobeta-adenosyltransferase (EC 2.5.1.17), encoded by tto:Thethe_02117 or lmf:LMOf2365_1218.
- Cob(I)yrinate diamide + ATP ⇌ Adenosyl cobyrinate diamide + Triphosphate in the cytosol. ATP:cob(I)yrinic acid-a,c-diamide Cobeta-adenosyltransferase (EC 2.5.1.17), encoded by tto:Thethe_02117 or lmf:LMOf2365_1218.
- 4 H2O + 4 ATP + 4 L-Glutamine + Adenosyl cobyrinate diamide ⇌ Adenosylcobyric acid + 4 ADP + 4 Phosphate + 4 L-Glutamate + 4 H+ in the cytosol. adenosylcobyric acid synthase (glutamine-hydrolysing) (EC 6.3.5.10), encoded by lmf:LMOf2365_1217.
- Cobyrinate + 2 H2O + 2 ATP + 2 L-Glutamine ⇌ Cob(II)yrinate diamide + 2 ADP + 2 Phosphate + 2 L-Glutamate + 2 H+ in the cytosol. Cobyrinate:L-Glutamine Amido-Ligase (Adp-Forming) (EC 6.3.5.11), encoded by lmf:LMOf2365_1200.
- Hydrogenobyrinate + 2 H2O + 2 ATP + 2 L-Glutamine ⇌ Hydrogenobyrinate diamide + 2 ADP + 2 Phosphate + 2 L-Glutamate + 2 H+ in the cytosol. rxn06887 (EC 6.3.5.9), encoded by lmf:LMOf2365_1200.
- ATP + (R)-1-Aminopropan-2-yl phosphate + Adenosylcobyric acid ⇌ ADP + Phosphate + H+ + Adenosyl cobinamide phosphate in the cytosol. Adenosylcobinamide-Phosphate Synthase (EC 6.3.1.10), encoded by lmf:LMOf2365_1201.
- GTP + Adenosyl cobinamide ⇌ Adenosyl cobinamide phosphate + GDP + H+ in the cytosol. rxn04413 (EC 2.7.1.156), encoded by lmc:Lm4b_01152 or adg:Adeg_1704.
- GTP + Adenosyl cobinamide phosphate ⇌ Adenosylcobinamide-GDP + PPi in the cytosol. Adenosyl cobinamide phosphate guanyltransferase (EC 2.7.7.62), encoded by lmc:Lm4b_01152 or adg:Adeg_1704.
- Adenosyl cobinamide + ATP ⇌ Adenosyl cobinamide phosphate + ADP + H+ in the cytosol. Adenosyl cobinamide kinase (EC 2.7.1.156), encoded by lmc:Lm4b_01152 or adg:Adeg_1704.
- 1-Aminopropan-2-ol + ATP + Adenosylcobyric acid ⇌ ADP + Phosphate + H+ + Adenosyl cobinamide in the cytosol. adenosylcobyric acid:(R)-1-aminopropan-2-ol ligase (ADP-forming) (EC 6.3.1.10), encoded by lmf:LMOf2365_1201.
- O2 + 4 H+ + 4 Fe2+ ⇌ 4 fe3 + 2 H2O in the cytosol. Ferroxidase, Iron Ii:Oxygen Oxidoreductase (EC 1.16.3.1), encoded by smt:Smal_1283.
- L-Glutamate1-semialdehyde ⇌ 5-Aminolevulinate in the cytosol. (S)-4-Amino-5-oxopentanoate 4,5-aminomutase (EC 5.4.3.8), encoded by lmf:LMOf2365_1574 or lmf:LMOf2365_1709.
- 2 5-Aminolevulinate → Porphobilinogen + 2 H2O + H+ in the cytosol. 5-Aminolevulinate hydro-lyase(adding 5-aminolevulinate and (EC 4.2.1.24), encoded by lmf:LMOf2365_1575.
- H2O + 4 Porphobilinogen → 4 NH3 + Hydroxymethylbilane in the cytosol. (4-[2-carboxyethyl]-3-[carboxymethyl]pyrrol-2-yl)methyltransferase (hydrolysing) (EC 2.5.1.61, 4.3.1.8), encoded by lmf:LMOf2365_1577.
- Hydroxymethylbilane ⇌ H2O + UroporphyrinogenIII in the cytosol. Hydroxymethylbilane hydro-lyase(cyclizing) (EC 4.2.1.75), encoded by lmf:LMOf2365_1576 or lmf:LMOf2365_1210.
- UroporphyrinogenIII + 4 H+ → 4 CO2 + CoproporphyrinogenIII in the cytosol. Uroporphyrinogen Iii Decarboxylase (EC 4.1.1.37), encoded by lmf:LMOf2365_2245.
- CoproporphyrinogenIII + 2 S-Adenosyl-L-methionine ⇌ 2 L-Methionine + ProtoporphyrinogenIX + 2 5'-Deoxyadenosine + 2 CO2 in the cytosol. Coproporphyrinogen-Iii:S-Adenosyl-L-Methionine Oxidoreductase(Decarboxylating) (EC 1.3.98.3, 1.3.99.22), encoded by bwh:A9C19_05950 or csr:Cspa_c34350.
- 3 O2 + 2 ProtoporphyrinogenIX ⇌ 6 H2O + 2 Protoporphyrin in the cytosol. Protoporphyrinogen Oxidase (Ppox) (EC 1.3.3.4), encoded by lmf:LMOf2365_0903.
- Protoporphyrin + Fe2+ ⇌ Heme + 2 H+ in the cytosol. FCLT (EC 4.99.1.1), encoded by aaci:ASQ49_08020 or lmf:LMOf2365_2244.
- H2O + Heme + Farnesyldiphosphate ⇌ hemeO + PPi + H+ in the cytosol. Heme O Biosynthesis (EC 2.5.1.-), encoded by lmf:LMOf2365_2088.
- Mg + H2O + ATP + Protoporphyrin ⇌ Mg-protoporphyrin IX + ADP + Phosphate + 3 H+ in the cytosol. Magnesium-protoporphyrin IX chelatase (EC 6.6.1.1), encoded by gvi:gvip115 or mka:MK0192.
- ATP + L-Threonine ⇌ ADP + H+ + L-Threonine phosphate in the cytosol. threonine-phosphate synthase (EC 2.7.1.-, 2.7.1.177), encoded by lmf:LMOf2365_1178.
- L-Threonine phosphate + H+ → CO2 + (R)-1-Aminopropan-2-yl phosphate in the cytosol. L-threonine-O-3-phosphate carboxy-lyase (EC 4.1.1.81), encoded by lmf:LMOf2365_1177.
- Cobalt-precorrin 8 ⇌ H+ + Cobyrinate in the cytosol. precorrin-8X methylmutase (EC 5.4.1.2, 5.4.99.60), encoded by lmf:LMOf2365_1202.
- Precorrin 8 + 3 H+ ⇌ Hydrogenobyrinate in the cytosol. Precorrin 8X 11,12-methylmutase (EC 5.4.1.2, 5.4.99.61), encoded by lmf:LMOf2365_1202.

Genes: lmf:LMOf2365_1177, lmf:LMOf2365_1203, fpr:FP2_02770, fpa:FPR_29210, pth:PTH_0951, paa:Paes_2027, mpur:MARPU_13275, lmf:LMOf2365_1148, hhk:HH1059_16390, bwh:A9C19_05950, csr:Cspa_c34350, lmf:LMOf2365_1155, lmf:LMOf2365_1209, lmf:LMOf2365_2245, bpsa:BBU_1201, mbry:B1812_16085, lba:Lebu_0267, cig:E7741_09155, lmf:LMOf2365_1156, thep:DYI95_010310, smt:Smal_1283, lmf:LMOf2365_1576, lmf:LMOf2365_1210, aaci:ASQ49_08020, lmf:LMOf2365_2244, lmf:LMOf2365_1574, lmf:LMOf2365_1709, lmf:LMOf2365_1191, tto:Thethe_02117, lmf:LMOf2365_1218, lmf:LMOf2365_1208, lmf:LMOf2365_2088, gvi:gvip115, mka:MK0192, lmf:LMOf2365_1200, lmf:LMOf2365_1211, kal:KALB_1452, lgo:JCM16774_2166, lmf:LMOf2365_0903, lmc:Lm4b_01152, adg:Adeg_1704, lmf:LMOf2365_1575, lmf:LMOf2365_1217, lmf:LMOf2365_1206, lmf:LMOf2365_1178, lmf:LMOf2365_1212, lmf:LMOf2365_1202, lmf:LMOf2365_1207, lmf:LMOf2365_1577, lmf:LMOf2365_1201